One subsystem of SRR9206214.asm1 (Gibbons-Lab/2021_microbiome_course_data), a genome-scale metabolic model of an organism or community that the file does not name: 7 reactions and 3 genes.
The model file names no subsystems; reactions are grouped by the subsystem or pathway that their identifiers have in BiGG, VMH, KEGG or MetaCyc, so a group may be only a fragment of its pathway.

1. 3  nucleotidase  3  AMP, EC 3.1.3.6
   3 AMP + H2O ⇌ Adenosine + Phosphate  (cytosol)
   Genes: k141_62_135

2. 3  nucleotidase  3  UMP, EC 3.1.3.6
   3 UMP + H2O ⇌ Phosphate + Uridine  (cytosol)
   Genes: k141_62_135

3. 3  nucleotidase  3  cMP, EC 3.1.3.6
   3 CMP + H2O ⇌ Cytidine + Phosphate  (cytosol)
   Genes: k141_62_135

4. 3  nucleotidase  guanosine 3  phosphate, EC 3.1.3.6
   Guanosine 3 phosphate + H2O ⇌ Guanosine + Phosphate  (cytosol)
   Genes: k141_62_135

5. Deoxycytidine kinase, EC 2.7.1.145, 2.7.1.213, 2.7.1.74
   ATP + Deoxycytidine → ADP + DCMP + H+  (cytosol)
   Genes: k141_84_301

6. Phosphoribosylformylglycinamidine synthase, EC 6.3.5.3
   ATP + N2-Formyl-N1-(5-phospho-D-ribosyl)glycinamide + L-Glutamine + H2O → ADP + 2-(Formamido)-N1-(5-phospho-D-ribosyl)acetamidine + L-Glutamate + 2 H+ + Phosphate  (cytosol)
   Genes: k141_45_17

7. Uricase, EC 1.7.3.3
   2 H2O + O2 + Urate → Allantoin + CO2 + Hydrogen peroxide  (cytosol)

Subsystem: Nucleotides and nucleic acids